EMBL GEMs Micromonospora aurantiaca ATCC 27029: Inorganic Ion Transport and Metabolism
Organism: Micromonospora aurantiaca ATCC 27029
30 reactions and 25 genes.
The model file names no subsystems; reactions are grouped by the subsystem or pathway that their identifiers have in BiGG, VMH, KEGG or MetaCyc, so a group may be only a fragment of its pathway.

1. Glycosyl transferase (ENTERGLCT1)
   Enterochelin + UDPglucose → H+ + UDP + Enterobactin monoglycosylated  (cytosol)
   Genes: WP_013287129.1

2. Glycosyl transferase (ENTERGLCT2)
   UDPglucose + Enterobactin monoglycosylated → H+ + UDP + Salmochelin-S4  (cytosol)
   Genes: WP_013287129.1

3. FMNH2-dependent monooxygenase (FDMO), EC 1.14.14.5
   Reduced FMN + Isethionic acid + O2 → FMN + Glycolaldehyde + H+ + H2O + Sulfite  (cytosol)
   Genes: WP_013286734.1

4. FMNH2-dependent monooxygenase (methanesulfonate) (FDMO2), EC 1.14.14.5
   Reduced FMN + Methanesulfonate + O2 → Formaldehyde + FMN + H+ + H2O + Sulfite  (cytosol)
   Genes: WP_013286734.1

5. FMNH2-dependent monooxygenase (ethanesulfonate) (FDMO3)
   Ethanesulfonate + Reduced FMN + O2 → Acetaldehyde + FMN + H+ + H2O + Sulfite  (cytosol)
   Genes: WP_013286734.1

6. FMNH2-dependent monooxygenase (butanesulfonate) (FDMO4), EC 1.14.14.5
   Butanesulfonate + Reduced FMN + O2 → Butanal + FMN + H+ + H2O + Sulfite  (cytosol)
   Genes: WP_013286734.1

7. FMNH2-dependent monooxygenase (sulfoacetate) (FDMO6)
   Reduced FMN + O2 + Sulfoacetate → FMN + Glyoxylate + H+ + H2O + Sulfite  (cytosol)
   Genes: WP_013286734.1

8. Iron (II) transport via ABC system (periplasm) (FE2abcpp)
   ATP [cytosol] + H2O [cytosol] + Fe2+ [periplasm] → ADP [cytosol] + Fe2+ [cytosol] + H+ [cytosol] + Phosphate [cytosol]
   Genes: WP_013284233.1 or WP_013288009.1

9. Iron (II) transport in via proton symport (periplasm) (FE2t2pp)
   Fe2+ [periplasm] + H+ [periplasm] → Fe2+ [cytosol] + H+ [cytosol]
   Genes: WP_013285341.1

10. Enterochelin transport (secretion periplasm) (FEENTERtex)
   Enterochelin [periplasm] + H+ [periplasm] → H+ [cytosol] + Enterochelin [extracellular space]

11. Magnesium (Mg+2) ABC transporter (ubtake, periplasm) (MG2uabcpp), EC 3.6.3.2
   ATP [cytosol] + H2O [cytosol] + Magnesium [periplasm] → ADP [cytosol] + H+ [cytosol] + Magnesium [cytosol] + Phosphate [cytosol]
   Genes: WP_013283873.1 or WP_013286841.1

12. Sodium proton antiporter (H:NA is 2) (periplasm) (NAt3_2pp)
   Sodium [cytosol] + 2 H+ [periplasm] → 2 H+ [cytosol] + Sodium [periplasm]
   Genes: WP_013286557.1

13. Sodium transport out via proton antiport (cytoplasm to periplasm) (NAt3pp)
   Sodium [cytosol] + H+ [periplasm] → H+ [cytosol] + Sodium [periplasm]
   Genes: WP_013285814.1 or WP_013287049.1 or WP_013287384.1 or WP_013287592.1

14. Ammonia reversible transport (periplasm) (NH4tpp)
   Ammonium [periplasm] ⇌ Ammonium [cytosol]
   Genes: none (spontaneous)

15. Phosphate reversible transport via symport (periplasm) (PIt2rpp)
   H+ [periplasm] + Phosphate [periplasm] ⇌ H+ [cytosol] + Phosphate [cytosol]
   Genes: WP_013288833.1

16. Salmochelin S4 transport secretion periplasm (SALCHS4tex)
   H+ [periplasm] + Salmochelin-S4 [periplasm] → H+ [cytosol] + Salmochelin-S4 [extracellular space]

17. Sulfate transport in via proton symport (periplasm to cytoplasm) (SO4t2pp)
   H+ [periplasm] + Sulfate [periplasm] → H+ [cytosol] + Sulfate [cytosol]
   Genes: WP_013284485.1

18. Cadmium (Cd+2) transport out via proton antiport (periplasm) (CD2t3pp)
   Cadmium [cytosol] + H+ [periplasm] → H+ [cytosol] + Cadmium [periplasm]
   Genes: WP_013287846.1

19. Cadmium (+2) transport in via permease (no H+) (CD2tpp)
   Cadmium [periplasm] → Cadmium [cytosol]

20. Cobalt (Co+2) ABC transporter (periplasm) (COBALT2abcpp)
   ATP [cytosol] + Co2+ [cytosol] + H2O [cytosol] → ADP [cytosol] + H+ [cytosol] + Phosphate [cytosol] + Co2+ [periplasm]
   Genes: WP_013284887.1

21. Cobalt transport in via permease (no H+) (COBALT2tpp)
   Co2+ [periplasm] → Co2+ [cytosol]

22. Cobalt (Co+2) transport out via proton antiport (periplasm) (COBALT2t3pp)
   Co2+ [cytosol] + H+ [periplasm] → H+ [cytosol] + Co2+ [periplasm]
   Genes: WP_013287846.1

23. Potassium transport in via proton symport (periplasm) (Kt2pp)
   H+ [periplasm] + Potassium [periplasm] → H+ [cytosol] + Potassium [cytosol]
   Genes: WP_013283852.1 or WP_013284798.1

24. Potassium transport out via proton antiport (periplasm) (Kt3pp)
   Potassium [cytosol] + H+ [periplasm] → H+ [cytosol] + Potassium [periplasm]
   Genes: WP_013285814.1 or WP_013287384.1 or WP_013288889.1

25. Manganese (Mn+2) transport out via proton antiport (periplasm) (MN2t3pp)
   Mn2+ [cytosol] + H+ [periplasm] → H+ [cytosol] + Mn2+ [periplasm]
   Genes: WP_013287846.1

26. Manganese Mn2 transport via ABC system periplasm (MNabc_1), EC 3.6.3.35
   ATP [cytosol] + H2O [cytosol] + Mn2+ [periplasm] → ADP [cytosol] + H+ [cytosol] + Mn2+ [cytosol] + Phosphate [cytosol]
   Genes: WP_013287944.1 and WP_013287945.1 and WP_013287946.1

27. Nickle (Ni+2) transport out via proton antiport (periplasm) (NI2t3pp)
   Nickel [cytosol] + H+ [periplasm] → H+ [cytosol] + Nickel [periplasm]
   Genes: WP_013287846.1

28. Nickel transport via ABC system (uptake, periplasm) (NI2uabcpp), EC 3.6.3.24
   ATP [cytosol] + H2O [cytosol] + Nickel [periplasm] → ADP [cytosol] + H+ [cytosol] + Nickel [cytosol] + Phosphate [cytosol]
   Genes: WP_013284390.1 and WP_013284391.1 and WP_041798831.1

29. Zinc (Zn+2) transport out via proton antiport (periplasm) (ZN2t3pp)
   Zinc [cytosol] + H+ [periplasm] → H+ [cytosol] + Zinc [periplasm]
   Genes: WP_013287846.1

30. Zinc (Zn+2) transport via ABC system (periplasm) (ZNabcpp), EC 3.6.3.5
   ATP [cytosol] + H2O [cytosol] + Zinc [periplasm] → ADP [cytosol] + H+ [cytosol] + Phosphate [cytosol] + Zinc [cytosol]
   Genes: WP_013287944.1 and WP_013287945.1 and WP_013287946.1